# Butanoate metabolism - Haloferax volcanii wsp1
KEGG pathway hale00650
Organism: Haloferax volcanii wsp1 (Prokaryotes > Archaea > Methanobacteriota > Haloferax)
Projected from a reference pathway through KEGG orthologs, so not all of it need apply to this organism.
Class: Metabolism > Carbohydrate metabolism

GABA (gamma-Aminobutyrate) shunt (module M00027, partly present)
1. L-Glutamate => 4-Aminobutanoate. Reaction R00261. No gene is listed for this step.
2. 4-Aminobutanoate <=> Succinate semialdehyde. 4-Aminobutanoate + 2-Oxoglutarate <=> Succinate semialdehyde + L-Glutamate (R01648, EC 2.6.1.19). Catalysed by 4-aminobutyrate aminotransferase: G3A49_13995, G3A49_17945, G3A49_07535; 4-aminobutyrate aminotransferase / (S)-3-amino-2-methylpropionate transaminase / 5-aminovalerate transaminase: G3A49_06840.
3. Succinate semialdehyde => Succinate. Succinate semialdehyde + NAD+ + H2O <=> Succinate + NADH + H+ (R00713, EC 1.2.1.16). Catalysed by succinate-semialdehyde dehydrogenase / glutarate-semialdehyde dehydrogenase: G3A49_06845. Alternatively: Succinate semialdehyde + NADP+ + H2O <=> Succinate + NADPH + H+ (R00714, EC 1.2.1.16, 1.2.1.79). Catalysed by succinate-semialdehyde dehydrogenase / glutarate-semialdehyde dehydrogenase: G3A49_06845.

Ketone body biosynthesis, acetyl-CoA => acetoacetate/3-hydroxybutyrate/acetone (module M00088, partly present)
1. Acetyl-CoA <=> Acetoacetyl-CoA. 2 Acetyl-CoA <=> CoA + Acetoacetyl-CoA (R00238, EC 2.3.1.9). Catalysed by acetyl-CoA C-acetyltransferase: G3A49_04200, G3A49_05715, G3A49_08355.
2. Acetoacetyl-CoA + Acetyl-CoA => (S)-3-Hydroxy-3-methylglutaryl-CoA. (S)-3-Hydroxy-3-methylglutaryl-CoA + CoA <=> Acetyl-CoA + H2O + Acetoacetyl-CoA (R01978, EC 2.3.3.10). Catalysed by hydroxymethylglutaryl-CoA synthase: G3A49_15320, G3A49_05720.
3. (S)-3-Hydroxy-3-methylglutaryl-CoA => Acetoacetate + Acetyl-CoA. (S)-3-Hydroxy-3-methylglutaryl-CoA <=> Acetyl-CoA + Acetoacetate (R01360, EC 4.1.3.4). Catalysed by hydroxymethylglutaryl-CoA lyase: G3A49_05925.
4. Acetoacetate <=> (R)-3-Hydroxybutanoate. Reaction R01361. No gene is listed for this step.
5. From the product of step 3: Acetoacetate => Acetone. Reaction R01366. No gene is listed for this step.

Further reactions
Succinate <=> Fumarate. Quinone + Succinate <=> Hydroquinone + Fumarate (R02164, EC 1.3.5.1). Catalysed by succinate dehydrogenase flavoprotein subunit: G3A49_17725; succinate dehydrogenase iron-sulfur subunit: G3A49_17730; succinate dehydrogenase cytochrome b subunit: sdhC (G3A49_17740); succinate dehydrogenase membrane anchor subunit: G3A49_17735.
Pyruvate => (S)-2-Acetolactate. (S)-2-Acetolactate + CO2 <=> 2 Pyruvate (R00226, EC 2.2.1.6). Catalysed by acetolactate synthase I/II/III large subunit: ilvB (G3A49_10690), G3A49_05745; acetolactate synthase I/III small subunit: ilvN (G3A49_10685).
(R)-Acetoin <=> (R,R)-Butane-2,3-diol. (R,R)-Butane-2,3-diol + NAD+ <=> (R)-Acetoin + NADH + H+ (R02946, EC 1.1.1.4). Catalysed by meso-butanediol dehydrogenase / (S,S)-butanediol dehydrogenase / diacetyl reductase: G3A49_06600.
Diacetyl => (R)-Acetoin. (R)-Acetoin + NAD+ <=> Diacetyl + NADH + H+ (R02855, EC 1.1.1.303). Catalysed by meso-butanediol dehydrogenase / (S,S)-butanediol dehydrogenase / diacetyl reductase: G3A49_06600.
Diacetyl => (S)-Acetoin. Diacetyl + NADH + H+ <=> (S)-Acetoin + NAD+ (R09078, EC 1.1.1.304). Catalysed by meso-butanediol dehydrogenase / (S,S)-butanediol dehydrogenase / diacetyl reductase: G3A49_06600.
(S)-Acetoin <=> (S,S)-Butane-2,3-diol. (S,S)-Butane-2,3-diol + NAD+ <=> (S)-Acetoin + NADH + H+ (R03707, EC 1.1.1.76). Catalysed by meso-butanediol dehydrogenase / (S,S)-butanediol dehydrogenase / diacetyl reductase: G3A49_06600.
Pyruvate => Acetyl-CoA. 2 Reduced ferredoxin + Acetyl-CoA + CO2 + 2 H+ <=> 2 Oxidized ferredoxin + Pyruvate + CoA (R01196, EC 1.2.7.1, 1.2.7.11). Catalysed by pyruvate ferredoxin oxidoreductase alpha subunit: G3A49_09725; pyruvate ferredoxin oxidoreductase beta subunit: G3A49_09720; 2-oxoglutarate/2-oxoacid ferredoxin oxidoreductase subunit alpha: G3A49_04445; 2-oxoglutarate/2-oxoacid ferredoxin oxidoreductase subunit beta: G3A49_04440.
Crotonoyl-CoA <=> (S)-3-Hydroxybutanoyl-CoA. (S)-3-Hydroxybutanoyl-CoA <=> Crotonoyl-CoA + H2O (R03026, EC 4.2.1.150). Catalysed by short-chain-enoyl-CoA hydratase: G3A49_05730, G3A49_10140.
(S)-3-Hydroxybutanoyl-CoA <=> Acetoacetyl-CoA. (S)-3-Hydroxybutanoyl-CoA + NADP+ <=> Acetoacetyl-CoA + NADPH + H+ (R01976, EC 1.1.1.157). Catalysed by 3-hydroxybutyryl-CoA dehydrogenase: G3A49_10380, G3A49_05725.
meso-2,3-Butanediol <=> (R)-Acetoin. meso-2,3-Butanediol + NAD+ <=> (R)-Acetoin + NADH + H+ (R10505, EC 1.1.1.-). Catalysed by meso-butanediol dehydrogenase / (S,S)-butanediol dehydrogenase / diacetyl reductase: G3A49_06600.

Compounds on the reference map, across all species
Pyruvate; Acetyl-CoA; L-Glutamate; 2-Oxoglutarate; Succinate; Succinyl-CoA; Fumarate; Methanol; Butanoyl-CoA; Acetoacetate; Acetone; Succinate semialdehyde; Butanoic acid; Acetoacetyl-CoA; 4-Aminobutanoate; (S)-3-Hydroxy-3-methylglutaryl-CoA; (R)-Malate; Diacetyl; (R)-Acetoin; Crotonoyl-CoA; 4-Hydroxybutanoic acid; (R)-3-Hydroxybutanoate; (S)-3-Hydroxybutanoyl-CoA; Maleic acid; Butanal; (S)-Acetoin; Propan-2-ol; Vinylacetyl-CoA; Glutaconyl-1-CoA; Butanoylphosphate; 2-Hydroxyglutarate; (R,R)-Butane-2,3-diol; (S,S)-Butane-2,3-diol; 2-Hydroxyglutaryl-CoA; (R)-3-Hydroxybutanoyl-CoA; (R)-3-((R)-3-Hydroxybutanoyloxy)butanoate; (S)-2-Acetolactate; 1-Butanol; Poly-beta-hydroxybutyrate; 3-Butynoate; 3-Butyn-1-al; 3-Butyn-1-ol; 4-Hydroxybutyryl-CoA; Methyl acetate; meso-2,3-Butanediol; Propane; Butane

Related pathways
Glycolysis / Gluconeogenesis; Citrate cycle (TCA cycle); Alanine, aspartate and glutamate metabolism; Arginine and proline metabolism; Pyruvate metabolism; Vitamin B6 metabolism
